One subsystem of AGORA2 Bacillus cereus BAG2X1 1, a genome-scale metabolic model of Bacillus cereus BAG2X1 1, version 2.01: 177 reactions and 223 genes (part 2 of 2).

reaction | equation | compartment | EC | gene rule | PMID
Glycyl-L-glutamate transport via ABC system | ATP [cytosol] + Glycyl-L-glutamate [extracellular space] + H2O [cytosol] -> ADP [cytosol] + Glycyl-L-glutamate [cytosol] + H+ [cytosol] + phosphate [cytosol] | several | - | (ICU_RS22655 or ICU_RS19460 or ICU_RS18275) or (ICU_RS19940 or ICU_RS18285 or ICU_RS22665 or ICU_RS10205 or ICU_RS19470 or ICU_RS13405) or (ICU_RS19465 or ICU_RS18280 or ICU_RS22660) or (ICU_RS22680 or ICU_RS08950 or ICU_RS11740 or ICU_RS22795 or ICU_RS11570 or ICU_RS19480 or ICU_RS14575 or ICU_RS18265 or ICU_RS08960 or ICU_RS08955 or ICU_RS15385 or ICU_RS19750 or ICU_RS18295 or ICU_RS22675) | -
Transport of Glycylleucine by the Apical Pept1 Amino Acid Transporters | Glycylleucine [extracellular space] + H+ [extracellular space] -> Glycylleucine [cytosol] + H+ [cytosol] | several | - | (ICU_RS22655 or ICU_RS18275 or ICU_RS19460) or (ICU_RS22665 or ICU_RS10205 or ICU_RS13405 or ICU_RS19470 or ICU_RS19940 or ICU_RS18285) or (ICU_RS19465 or ICU_RS22660 or ICU_RS18280) or (ICU_RS19750 or ICU_RS22675 or ICU_RS18295 or ICU_RS08960 or ICU_RS08955 or ICU_RS15385 or ICU_RS11570 or ICU_RS14575 or ICU_RS19480 or ICU_RS18265 or ICU_RS22680 or ICU_RS08950 or ICU_RS11740 or ICU_RS22795) | -
Glycyl-L-methionine transport via ABC system | ATP [cytosol] + Glycyl-L-methionine [extracellular space] + H2O [cytosol] -> ADP [cytosol] + Glycyl-L-methionine [cytosol] + H+ [cytosol] + phosphate [cytosol] | several | - | (ICU_RS22655 or ICU_RS18275 or ICU_RS19460) or (ICU_RS13405 or ICU_RS19470 or ICU_RS22665 or ICU_RS10205 or ICU_RS18285 or ICU_RS19940) or (ICU_RS19465 or ICU_RS22660 or ICU_RS18280) or (ICU_RS14575 or ICU_RS19480 or ICU_RS11570 or ICU_RS18265 or ICU_RS08950 or ICU_RS22680 or ICU_RS22795 or ICU_RS11740 or ICU_RS18295 or ICU_RS22675 or ICU_RS19750 or ICU_RS08955 or ICU_RS08960 or ICU_RS15385) | -
Glycyl-L-phenylalanine transport via ABC system | ATP [cytosol] + Glycylphenylalanine [extracellular space] + H2O [cytosol] -> ADP [cytosol] + Glycylphenylalanine [cytosol] + H+ [cytosol] + phosphate [cytosol] | several | - | (ICU_RS18275 or ICU_RS19460 or ICU_RS22655) or (ICU_RS10205 or ICU_RS22665 or ICU_RS19470 or ICU_RS13405 or ICU_RS19940 or ICU_RS18285) or (ICU_RS18280 or ICU_RS22660 or ICU_RS19465) or (ICU_RS08960 or ICU_RS08955 or ICU_RS15385 or ICU_RS19750 or ICU_RS18295 or ICU_RS22675 or ICU_RS22680 or ICU_RS08950 or ICU_RS11740 or ICU_RS22795 or ICU_RS11570 or ICU_RS14575 or ICU_RS19480 or ICU_RS18265) | -
Glycyl-L-proline transport via ABC system | ATP [cytosol] + Glycylproline [extracellular space] + H2O [cytosol] -> ADP [cytosol] + Glycylproline [cytosol] + H+ [cytosol] + phosphate [cytosol] | several | - | (ICU_RS19460 or ICU_RS18275 or ICU_RS22655) or (ICU_RS18285 or ICU_RS19940 or ICU_RS13405 or ICU_RS19470 or ICU_RS22665 or ICU_RS10205) or (ICU_RS18280 or ICU_RS22660 or ICU_RS19465) or (ICU_RS11740 or ICU_RS22795 or ICU_RS22680 or ICU_RS08950 or ICU_RS18265 or ICU_RS11570 or ICU_RS14575 or ICU_RS19480 or ICU_RS15385 or ICU_RS08960 or ICU_RS08955 or ICU_RS19750 or ICU_RS22675 or ICU_RS18295) | -
Glycyl-L-tyrosine transport via ABC system | ATP [cytosol] + Glycyl-L-tyrosine [extracellular space] + H2O [cytosol] -> ADP [cytosol] + Glycyl-L-tyrosine [cytosol] + H+ [cytosol] + phosphate [cytosol] | several | - | (ICU_RS22655 or ICU_RS19460 or ICU_RS18275) or (ICU_RS19470 or ICU_RS13405 or ICU_RS10205 or ICU_RS22665 or ICU_RS18285 or ICU_RS19940) or (ICU_RS19465 or ICU_RS18280 or ICU_RS22660) or (ICU_RS22795 or ICU_RS11740 or ICU_RS08950 or ICU_RS22680 or ICU_RS18265 or ICU_RS14575 or ICU_RS19480 or ICU_RS11570 or ICU_RS15385 or ICU_RS08955 or ICU_RS08960 or ICU_RS18295 or ICU_RS22675 or ICU_RS19750) | -
Glycine Reversible Transport via Proton Symport | Glycine [extracellular space] + H+ [extracellular space] <-> Glycine [cytosol] + H+ [cytosol] | several | - | 1053179.3.4145_7.peg | -
H2O Transport via Diffusion | H2O [extracellular space] <-> H2O [cytosol] | several | - | - | -
h2s transport (diffusion) | Hydrogen sulfide [extracellular space] <-> Hydrogen sulfide [cytosol] | several | - | - | -
Heme transport via ABC system | ATP [cytosol] + H2O [cytosol] + Protoheme [extracellular space] -> ADP [cytosol] + H+ [cytosol] + Protoheme [cytosol] + phosphate [cytosol] | several | 3.6.3.41 | - | -
Mercury (Hg+2) ABC transporter | ATP [cytosol] + H2O [cytosol] + Hg2+ [cytosol] -> ADP [cytosol] + H+ [cytosol] + Hg2+ [extracellular space] + phosphate [cytosol] | several | - | ICU_RS21630 or ICU_RS08340 | -
L-histidine reversible transport via proton symport | H+ [extracellular space] + L-histidine [extracellular space] <-> H+ [cytosol] + L-histidine [cytosol] | several | - | - | -
Hypoxanthine Transport | Hypoxanthine [extracellular space] <-> Hypoxanthine [cytosol] | several | - | ICU_RS20145 or ICU_RS20525 | -
L-isoleucine transport via ABC system | ATP [cytosol] + H2O [cytosol] + L-isoleucine [extracellular space] -> ADP [cytosol] + H+ [cytosol] + L-isoleucine [cytosol] + phosphate [cytosol] | several | - | 1053179.3.3059_26.peg or 1053179.3.3060_23.peg or 1053179.3.3061_24.peg or 1053179.3.3062_25.peg or 1053179.3.3063_22.peg | -
L-isoleucine reversible transport via proton symport | H+ [extracellular space] + L-isoleucine [extracellular space] <-> H+ [cytosol] + L-isoleucine [cytosol] | several | - | ICU_RS17040 or ICU_RS19935 or ICU_RS20545 or ICU_RS04390 or ICU_RS14470 or ICU_RS15230 | -
Transport of L-Isoleucine  via Sodium Symport | L-isoleucine [extracellular space] + Sodium [extracellular space] -> L-isoleucine [cytosol] + Sodium [cytosol] | several | - | 1053179.3.2923_27.peg or 1053179.3.3078_27.peg or 1053179.3.3453_27.peg or 1053179.3.4045_27.peg or 1053179.3.4148_27.peg or 1053179.3.868_27.peg | -
Isoniazid permease | Isoniazid [extracellular space] <-> Isoniazid [cytosol] | several | - | - | -
L-leucine transport via ABC system | ATP [cytosol] + H2O [cytosol] + L-leucine [extracellular space] -> ADP [cytosol] + H+ [cytosol] + L-leucine [cytosol] + phosphate [cytosol] | several | - | 1053179.3.3059_26.peg or 1053179.3.3060_23.peg or 1053179.3.3061_24.peg or 1053179.3.3062_25.peg or 1053179.3.3063_22.peg | -
L-leucine reversible transport via proton symport | H+ [extracellular space] + L-leucine [extracellular space] <-> H+ [cytosol] + L-leucine [cytosol] | several | - | ICU_RS20545 or ICU_RS04390 or ICU_RS19935 or ICU_RS17040 or ICU_RS14470 or ICU_RS15230 | -
Transport of L-Leucine via Sodium Symport | L-leucine [extracellular space] + Sodium [extracellular space] -> L-leucine [cytosol] + Sodium [cytosol] | several | - | 1053179.3.2923_27.peg or 1053179.3.3078_27.peg or 1053179.3.3453_27.peg or 1053179.3.4045_27.peg or 1053179.3.4148_27.peg or 1053179.3.868_27.peg | -
L-lysine transport out via proton antiport (cytoplasm to extracellular) | H+ [extracellular space] + L-lysine [cytosol] -> H+ [cytosol] + L-lysine [extracellular space] | several | - | ICU_RS13100 or ICU_RS16285 or ICU_RS14765 | -
L-Lactate Reversible Transport via Proton Symport | H+ [extracellular space] + L-lactate [extracellular space] <-> H+ [cytosol] + L-lactate [cytosol] | several | - | ICU_RS18015 or ICU_RS20840 or WP_001099352.1 or ICU_RS01390 or WP_000109122.1 | -
maltohexaose transport via ABC system | ATP [cytosol] + H2O [cytosol] + Maltohexaose [extracellular space] -> ADP [cytosol] + H+ [cytosol] + Maltohexaose [cytosol] + phosphate [cytosol] | several | - | ICU_RS06965 or ICU_RS06970 or ICU_RS06945 or ICU_RS06960 | -
Maltotriose transport via ABC system | ATP [cytosol] + H2O [cytosol] + maltotriose [extracellular space] -> ADP [cytosol] + H+ [cytosol] + maltotriose [cytosol] + phosphate [cytosol] | several | 3.6.3 | ICU_RS06945 and ICU_RS06960 and ICU_RS06970 and ICU_RS06965 | -
maltose transport via ABC system | ATP [cytosol] + H2O [cytosol] + Maltose [extracellular space] -> ADP [cytosol] + H+ [cytosol] + Maltose [cytosol] + phosphate [cytosol] | several | 3.6.3.19 | ICU_RS06945 or (ICU_RS11060 or ICU_RS23595) or (ICU_RS06970 and ICU_RS06960 and ICU_RS06965) | -
maltose transport via PEP:Pyr PTS | Maltose [extracellular space] + Phosphoenolpyruvate [cytosol] -> Maltose 6-phosphate [cytosol] + Pyruvate [cytosol] | several | - | ICU_RS21835 and ICU_RS06785 and ICU_RS21835 and unknown gene | -
D-mannose transport via PEP:Pyr PTS | D-Mannose [extracellular space] + Phosphoenolpyruvate [cytosol] -> D-Mannose 6-phosphate [cytosol] + Pyruvate [cytosol] | several | - | unknown genes and ICU_RS06785 | -
Methanol Diffusion | methanol [extracellular space] <-> methanol [cytosol] | several | - | - | -
L-methionyl-L-alanine transport via ABC system | ATP [cytosol] + H2O [cytosol] + L-methionyl-L-alanine [extracellular space] -> ADP [cytosol] + H+ [cytosol] + L-methionyl-L-alanine [cytosol] + phosphate [cytosol] | several | - | (ICU_RS22655 or ICU_RS18275 or ICU_RS19460) or (ICU_RS13405 or ICU_RS19470 or ICU_RS10205 or ICU_RS22665 or ICU_RS18285 or ICU_RS19940) or (ICU_RS18280 or ICU_RS22660 or ICU_RS19465) or (ICU_RS08955 or ICU_RS08960 or ICU_RS15385 or ICU_RS22675 or ICU_RS18295 or ICU_RS19750 or ICU_RS08950 or ICU_RS22680 or ICU_RS22795 or ICU_RS11740 or ICU_RS14575 or ICU_RS19480 or ICU_RS11570 or ICU_RS18265) | -
D-methionine transport via ABC system | ATP [cytosol] + H2O [cytosol] + D-Methionine [extracellular space] -> ADP [cytosol] + H+ [cytosol] + D-Methionine [cytosol] + phosphate [cytosol] | several | - | (ICU_RS22165 or ICU_RS02370 or ICU_RS22870) and (ICU_RS02380 or WP_000735106.1 or ICU_RS22160 or ICU_RS02375 or WP_000721584.1 or ICU_RS22860 or WP_000720645.1) and unknown gene | -
L-methionine S-oxide transport via ABC system | ATP [cytosol] + H2O [cytosol] + L-Methionine Sulfoxide [extracellular space] -> ADP [cytosol] + H+ [cytosol] + L-Methionine Sulfoxide [cytosol] + phosphate [cytosol] | several | - | (WP_000735106.1 or ICU_RS02380 or WP_000721584.1 or ICU_RS22160 or ICU_RS02375 or WP_000720645.1 or ICU_RS22860) and (ICU_RS22870 or ICU_RS02370 or ICU_RS22165) and unknown gene | -
L-methionine R-oxide transport via ABC system | ATP [cytosol] + H2O [cytosol] + L-methionine-R-sulfoxide [extracellular space] -> ADP [cytosol] + H+ [cytosol] + L-methionine-R-sulfoxide [cytosol] + phosphate [cytosol] | several | - | unknown gene and (WP_000735106.1 or ICU_RS02380 or WP_000721584.1 or ICU_RS22160 or ICU_RS02375 or WP_000720645.1 or ICU_RS22860) and (ICU_RS02370 or ICU_RS22870 or ICU_RS22165) | -
L-methionine transport via ABC system | ATP [cytosol] + H2O [cytosol] + L-methionine [extracellular space] -> ADP [cytosol] + H+ [cytosol] + L-methionine [cytosol] + phosphate [cytosol] | several | - | 1053179.3.2484_26.peg or 1053179.3.2485_27.peg or 1053179.3.2486_28.peg or 1053179.3.4466_25.peg or 1053179.3.4467_24.peg or 1053179.3.4468_23.peg or 1053179.3.4602_25.peg or 1053179.3.4603_23.peg or 1053179.3.4604_24.peg or 1053179.3.473_23.peg or 1053179.3.474_24.peg or 1053179.3.475_25.peg or 1053179.3.476_25.peg | -
L-methionine reversible transport via proton symport | H+ [extracellular space] + L-methionine [extracellular space] <-> H+ [cytosol] + L-methionine [cytosol] | several | - | 1053179.3.3460.peg | -
Menaquinone Secretion/ Uptake (Menaquinone 8) | Menaquinone 8 [cytosol] <-> Menaquinone 8 [extracellular space] | several | - | - | -
mannitol transport via PEP:Pyr PTS | D-Mannitol [extracellular space] + Phosphoenolpyruvate [cytosol] -> D-Mannitol 1-phosphate [cytosol] + Pyruvate [cytosol] | several | - | unknown genes and ICU_RS06785 and unknown genes | -
manganese transport in via proton symport | H+ [extracellular space] + Mn2+ [extracellular space] -> H+ [cytosol] + Mn2+ [cytosol] | several | - | ICU_RS15360 | -
molybdate transport via ABC system | ATP [cytosol] + H2O [cytosol] + Molybdate [extracellular space] -> ADP [cytosol] + H+ [cytosol] + Molybdate [cytosol] + phosphate [cytosol] | several | 3.6.3.29 | ICU_RS22765 | -
Menaquinone 7 secretion | Menaquinone 7 [cytosol] -> Menaquinone 7 [extracellular space] | several | - | - | -
Uptake of Nicotinic Acid | Nicotinate [extracellular space] -> Nicotinate [cytosol] | several | - | 1053179.3.80.peg | -
Sodium Proton Antiporter (H:Na Is 1:1) | H+ [extracellular space] + Sodium [cytosol] <-> H+ [cytosol] + Sodium [extracellular space] | several | - | ICU_RS04435 or (ICU_RS19870 or ICU_RS02115) or ICU_RS20500 or ((WP_000843998.1 or WP_000711505.1 or WP_000253745.1 or ICU_RS22020 or WP_000817624.1) and ICU_RS20500) | -
Transport of Ammonium ion | Ammonium [extracellular space] <-> Ammonium [cytosol] | several | 3.2.1.18 | - | -
O2 transport in via diffusion | O2 [extracellular space] -> O2 [cytosol] | several | - | - | -
Orotate Transporter | H+ [extracellular space] + Orotate [extracellular space] -> H+ [cytosol] + Orotate [cytosol] | several | - | - | -
Oxalate secretion by diffusion | oxalate(2-) [cytosol] -> oxalate(2-) [extracellular space] | several | - | - | -
Lead (Pb+2) ABC transporter | ATP [cytosol] + H2O [cytosol] + Lead [cytosol] -> ADP [cytosol] + H+ [cytosol] + Lead [extracellular space] + phosphate [cytosol] | several | - | ICU_RS08340 or ICU_RS21630 | -
pimelate transport via diffusion, reversible | Pimelate [extracellular space] <-> Pimelate [cytosol] | several | - | - | -
phosphate transport via ABC system | ATP [cytosol] + H2O [cytosol] + phosphate [extracellular space] -> ADP [cytosol] + H+ [cytosol] + 2 phosphate [cytosol] | several | 3.6.3.27 | (ICU_RS05690 or ICU_RS20410) and (ICU_RS20415 or ICU_RS05685) and ICU_RS05695 and (ICU_RS05680 or ICU_RS20420) | -
PIt6b irreversible | H+ [extracellular space] + phosphate [extracellular space] -> H+ [cytosol] + phosphate [cytosol] | several | - | ICU_RS16985 | -
PIt7ir | 3 Sodium [extracellular space] + phosphate [extracellular space] -> 3 Sodium [cytosol] + phosphate [cytosol] | several | - | ICU_RS19995 | -
Pantothenate sodium symporter | Sodium [extracellular space] + (R)-Pantothenate [extracellular space] -> Sodium [cytosol] + (R)-Pantothenate [cytosol] | several | - | 1053179.3.1821_1.peg or 1053179.3.3661_1.peg | -
Diphosphate export via proton symport | H+ [cytosol] + Diphosphate [cytosol] -> H+ [extracellular space] + Diphosphate [extracellular space] | several | - | ICU_RS16985 | -
Transport of Proline via Pat4 | L-proline [extracellular space] <-> L-proline [cytosol] | several | - | ICU_RS10825 or ICU_RS10965 | -
L proline transport in via proton symport | H+ [extracellular space] + L-proline [extracellular space] -> H+ [cytosol] + L-proline [cytosol] | several | - | ICU_RS10825 or ICU_RS10965 | -
Na+/Proline-L Symporter | Sodium [extracellular space] + L-proline [extracellular space] -> Sodium [cytosol] + L-proline [cytosol] | several | - | ICU_RS18060 | -
Putrescine-ABC transport | ATP [cytosol] + H2O [cytosol] + Putrescine [extracellular space] -> ADP [cytosol] + H+ [cytosol] + phosphate [cytosol] + Putrescine [cytosol] | several | 3.6.3.31 | ICU_RS17830 and unknown gene and ICU_RS17825 and ICU_RS17840 and unknown genes and ICU_RS17835 | -
riboflavin transport in via proton symport reversible | H+ [extracellular space] + Riboflavin [extracellular space] <-> H+ [cytosol] + Riboflavin [cytosol] | several | - | ICU_RS16840 | -
Riboflavin Transport (ATP Dependent) | ATP [cytosol] + H2O [cytosol] + Riboflavin [extracellular space] -> ADP [cytosol] + H+ [cytosol] + phosphate [cytosol] + Riboflavin [cytosol] | several | - | 1053179.3.3413.peg | -
salicin transport via PEP:Pyr PTS | Phosphoenolpyruvate [cytosol] + Salicin [extracellular space] -> Pyruvate [cytosol] + Salicin 6-phosphate [cytosol] | several | - | ICU_RS19265 and ICU_RS19265 and ICU_RS06785 and unknown gene and ICU_RS19265 | -
D sorbitol transport via PEPPyr PTS | Phosphoenolpyruvate [cytosol] + D-glucitol [extracellular space] -> Pyruvate [cytosol] + D-Sorbitol 6-phosphate [cytosol] | several | - | unknown genes and ICU_RS06785 | -
sulfate transport in via proton symport | H+ [extracellular space] + sulfate [extracellular space] <-> H+ [cytosol] + sulfate [cytosol] | several | - | ICU_RS19605 | -
spermidine transport via ABC system | ATP [cytosol] + H2O [cytosol] + Spermidine [extracellular space] -> ADP [cytosol] + H+ [cytosol] + phosphate [cytosol] + Spermidine [cytosol] | several | 3.6.3.31 | ICU_RS17830 and unknown gene and ICU_RS17825 and ICU_RS17840 and unknown genes and ICU_RS17835 | -
stachyose transport via ABC system (import) | ATP [cytosol] + H2O [cytosol] + Stachyose [extracellular space] -> ADP [cytosol] + H+ [cytosol] + phosphate [cytosol] + Stachyose [cytosol] | several | - | - | -
succinate transport via proton symport | H+ [extracellular space] + Succinate [extracellular space] <-> H+ [cytosol] + Succinate [cytosol] | several | - | - | -
sucrose transport via PEP:Pyr PTS | Phosphoenolpyruvate [cytosol] + Sucrose [extracellular space] -> Pyruvate [cytosol] + Sucrose 6-phosphate [cytosol] | several | 2.7.1.69 | unknown genes and ICU_RS06785 and unknown gene | -
thiamine transport via ABC system | ATP [cytosol] + H2O [cytosol] + Thiamin [extracellular space] -> ADP [cytosol] + H+ [cytosol] + phosphate [cytosol] + Thiamin [cytosol] | several | - | 1053179.3.4110_23.peg or 1053179.3.4111_24.peg or 1053179.3.4112_25.peg or 1053179.3.4384_25.peg or 1053179.3.4385_23.peg or 1053179.3.4386_24.peg or 1053179.3.645_25.peg | -
L-threonine reversible transport via proton symport | H+ [extracellular space] + L-threonine [extracellular space] <-> H+ [cytosol] + L-threonine [cytosol] | several | - | - | -
trehalose transport via PEP:Pyr PTS | Phosphoenolpyruvate [cytosol] + Trehalose [extracellular space] -> Pyruvate [cytosol] + alpha,alpha-Trehalose 6-phosphate [cytosol] | several | 2.7.1.69 | ICU_RS06785 and unknown genes | -
uracil transport in via proton symport | H+ [extracellular space] + uracil [extracellular space] -> H+ [cytosol] + uracil [cytosol] | several | - | ICU_RS07575 | -
L-valine transport via ABC system | ATP [cytosol] + H2O [cytosol] + L-valine [extracellular space] -> ADP [cytosol] + H+ [cytosol] + phosphate [cytosol] + L-valine [cytosol] | several | - | 1053179.3.3059_26.peg or 1053179.3.3060_23.peg or 1053179.3.3061_24.peg or 1053179.3.3062_25.peg or 1053179.3.3063_22.peg | -
L-valine reversible transport via proton symport | H+ [extracellular space] + L-valine [extracellular space] <-> H+ [cytosol] + L-valine [cytosol] | several | - | ICU_RS15230 or ICU_RS14470 or ICU_RS04390 or ICU_RS20545 or ICU_RS19935 or ICU_RS17040 | -
L-Valine Transport in via Sodium Symport | Sodium [extracellular space] + L-valine [extracellular space] -> Sodium [cytosol] + L-valine [cytosol] | several | - | 1053179.3.2923_27.peg or 1053179.3.3078_27.peg or 1053179.3.3453_27.peg or 1053179.3.4045_27.peg or 1053179.3.4148_27.peg or 1053179.3.868_27.peg | -
xanthine transport in via proton symport | H+ [extracellular space] + Xanthine [extracellular space] -> H+ [cytosol] + Xanthine [cytosol] | several | - | 1053179.3.104.peg or 1053179.3.3326.peg | -
Major Facilitator (Mfs) Tcdb:2.A.18.6.3 | L-glutamate [extracellular space] + Sodium [extracellular space] -> L-glutamate [cytosol] + Sodium [cytosol] | several | - | (ICU_RS17295 or ICU_RS19515) or ICU_RS01450 | -
Major Facilitator(MFS) TCDB:2.A.1.14.6 | Chloride [extracellular space] <-> Chloride [cytosol] | several | - | WP_000182460.1 or ICU_RS00475 | -
Major Facilitator (Mfs) Tcdb:2.A.18.8.1 | H+ [extracellular space] + L-serine [extracellular space] -> H+ [cytosol] + L-serine [cytosol] | several | - | ICU_RS20530 or ICU_RS09645 | -
Major Facilitator (Mfs) Tcdb:2.A.1.44.1 | L-serine [extracellular space] <-> L-serine [cytosol] | several | - | 1053179.3.1922_12.peg | -
7-Aminoclonazepam transport, reversible, hypothetical reaction | 7-Aminoclonazepam [extracellular space] <-> 7-Aminoclonazepam [cytosol] | several | - | - | -
7-Amino Nitrozepam transport, reversible, hypothetical reaction | 7-Amino Nitrozepam [extracellular space] <-> 7-Amino Nitrozepam [cytosol] | several | - | - | -
Chloramphenicol transport, reversible, hypothetical reaction | Chloramphenicol [extracellular space] <-> Chloramphenicol [cytosol] | several | - | - | -
Clonazepam transport, reversible, hypothetical reaction | Clonazepam [extracellular space] <-> Clonazepam [cytosol] | several | - | - | -
Nitrosochloramphenicol transport, reversible, hypothetical reaction | Nitrosochloramphenicol [extracellular space] <-> Nitrosochloramphenicol [cytosol] | several | - | - | -
Nitrazepam transport, reversible, hypothetical reaction | Nitrazepam, Benzalin, Neozepam [extracellular space] <-> Nitrazepam, Benzalin, Neozepam [cytosol] | several | - | - | -
Copper transport via ABC system | ATP [cytosol] + Cu2+ [extracellular space] + H2O [cytosol] -> ADP [cytosol] + Cu2+ [cytosol] + H+ [cytosol] + phosphate [cytosol] | several | 3.6.3.4 | ICU_RS08340 or ICU_RS21630 | -
Copper export via ATPase | ATP [cytosol] + Cu2+ [cytosol] + H2O [cytosol] -> ADP [cytosol] + Cu2+ [extracellular space] + H+ [cytosol] + phosphate [cytosol] | several | 3.6.3, 3.6.3.4 | ICU_RS08340 or ICU_RS21630 | -
magnesium transport via ABC system | ATP [cytosol] + H2O [cytosol] + magnesium [extracellular space] -> ADP [cytosol] + H+ [cytosol] + magnesium [cytosol] + phosphate [cytosol] | several | 3.6.3.2 | - | -
magnesium transport in/out via permease (no H+) | magnesium [cytosol] <-> magnesium [extracellular space] | several | - | (WP_000933701.1 or WP_000964974.1) or (ICU_RS06600 or WP_000618070.1 or ICU_RS14530) | -
D-ribose transport out via ABC system | ATP [cytosol] + H2O [cytosol] + D-ribose [cytosol] -> ADP [cytosol] + H+ [cytosol] + phosphate [cytosol] + D-ribose [extracellular space] | several | - | ICU_RS20650 and ICU_RS20640 and ICU_RS20645 and ICU_RS20655 | -
D-ribose transport via ABC system | ATP [cytosol] + H2O [cytosol] + D-ribose [extracellular space] -> ADP [cytosol] + H+ [cytosol] + phosphate [cytosol] + D-ribose [cytosol] | several | 3.6.3.17 | ICU_RS20650 and ICU_RS20640 and ICU_RS20645 and ICU_RS20655 | -

Subsystem: Transport, extracellular